AGORA 1.03 Campylobacter coli JV20: Others
Organism: Campylobacter coli JV20
3 reactions and 2 genes.

- NADP+ + Protein dithiol ⇌ H+ + NADPH + Protein disulfide in the cytosol. NADPH protein-disulfide oxidoreductase, encoded by 864566.3.peg.1513.
- 5-Hydroxyisourate + H2O ⇌ (R)-Allantoin + CO2 in the cytosol. RE3351C, no gene assigned.
- H2O + Peptide-L-methionine + Oxidized thioredoxin ⇌ Peptide-L-methionine (R)-S-oxide + Reduced thioredoxin in the cytosol. Peptide-methionine thioredoxin-disulfide S-oxidoreductase, encoded by 864566.3.peg.222.